KBase model GCF_000092385.1: Streptomycin biosynthesis
Organism: Streptomyces bingchenggensis BCW-1
7 reactions and 22 genes.
The model file names no subsystems; reactions are grouped by the subsystem or pathway that their identifiers have in BiGG, VMH, KEGG or MetaCyc, so a group may be only a fragment of its pathway.

reaction | equation | compartment | EC | gene rule | PMID
dTTP:alpha-D-glucose-1-phosphate thymidylyltransferase | Glucose-1-phosphate + TTP <-> PPi + dTDPglucose | cytosol | 2.7.7.24 | SBI_RS41355 and SBI_RS33750 and SBI_RS46395 | -
dTDPglucose 4,6-hydro-lyase | dTDPglucose -> H2O + dTDP-4-oxo-6-deoxy-D-glucose | cytosol | 4.2.1.46 | SBI_RS46400 and SBI_RS33755 and SBI_RS41360 | -
dTDP-4-dehydro-6-deoxy-D-glucose 3,5-epimerase | dTDP-4-oxo-6-deoxy-D-glucose <-> dTDP-4-oxo-L-rhamnose | cytosol | 5.1.3.13 | SBI_RS46975 and SBI_RS33775 and SBI_RS46390 | -
dTDP-6-deoxy-L-mannose:NADP+ 4-oxidoreductase | NADP + dTDP-rhamnose <-> NADPH + H+ + dTDP-4-oxo-L-rhamnose | cytosol | 1.1.1.133 | SBI_RS46410 and SBI_RS33780 | -
1D-myo-Inositol 3-phosphate phosphohydrolase | H2O + Inositol 3-phosphate -> Phosphate + L-Inositol | cytosol | 3.1.3.25 | SBI_RS15970 and SBI_RS28260 | -
myo-Inositol:NAD+ 2-oxidoreductase | NAD + L-Inositol <-> NADH + H+ + 2-Inosose | cytosol | 1.1.1.18 | SBI_RS03830 and SBI_RS45375 and SBI_RS46910 and SBI_RS34500 and SBI_RS46805 and SBI_RS45300 and SBI_RS32965 | -
ATP:D-glucose 6-phosphotransferase | ATP + D-Glucose <-> ADP + H+ + D-glucose-6-phosphate | cytosol | 2.7.1.1, 2.7.1.2 | SBI_RS24570 and SBI_RS38535 | -